Cardiolipin Biosynthesis CL(18:1(9Z)/18:1(11Z)/18:2(9Z,12Z)/22:5(7Z,10Z,13Z,16Z,19Z)) (SMP0094469, PW095490)

Organism: Rattus norvegicus
Category: Metabolic

Description:
Cardiolipin (CL) is an important component of the inner mitochondrial membrane where it constitutes about 20% of the total lipid composition. It is essential for the optimal function of numerous enzymes that are involved in mitochondrial energy metabolism (Wikipedia). Cardiolipin biosynthesis occurs mainly in the mitochondria, but there also exists an alternative synthesis route for CDP-diacylglycerol that takes place in the endoplasmic reticulum. This second route may supplement this pathway. All membrane-localized enzymes are coloured dark green in the image. First, dihydroxyacetone phosphate (or glycerone phosphate) from glycolysis is used by the cytosolic enzyme glycerol-3-phosphate dehydrogenase [NAD(+)] to synthesize sn-glycerol 3-phosphate. Second, the mitochondrial outer membrane enzyme glycerol-3-phosphate acyltransferase esterifies an acyl-group to the sn-1 position of sn-glycerol 3-phosphate to form 1-acyl-sn-glycerol 3-phosphate (lysophosphatidic acid or LPA). Third, the enzyme 1-acyl-sn-glycerol-3-phosphate acyltransferase converts LPA into phosphatidic acid (PA or 1,2-diacyl-sn-glycerol 3-phosphate) by esterifying an acyl-group to the sn-2 position of the glycerol backbone. PA is then transferred to the inner mitochondrial membrane to continue cardiolipin synthesis. Fourth, magnesium-dependent phosphatidate cytidylyltransferase catalyzes the conversion of PA into CDP-diacylglycerol. Fifth, CDP-diacylglycerol--glycerol-3-phosphate 3-phosphatidyltransferase synthesizes phosphatidylglycerophosphate (PGP). Sixth, phosphatidylglycerophosphatase and protein-tyrosine phosphatase dephosphorylates PGP to form phosphatidylglycerol (PG). Last, cardiolipin synthase catalyzes the synthesis of cardiolipin by transferring a phosphatidyl group from a second CDP-diacylglycerol to PG. It requires a divalent metal cation cofactor.

Proteins:
Phosphatidate cytidylyltransferase (Cds2, G3V8W2); Phosphatidylglycerophosphatase and protein-tyrosine phosphatase 1 (Ptpmt1, G3V7B6); CDP-diacylglycerol--glycerol-3-phosphate 3-phosphatidyltransferase (Pgs1, D4A5W8); Cardiolipin synthase (CMP-forming) (Crls1, Q5U2V5); Glycerol-3-phosphate dehydrogenase [NAD(+)] (Gpd1l, D3ZAP9); Glycerol-3-phosphate acyltransferase 2, mitochondrial (Gpat2, D3ZI76); 1-acylglycerol-3-phosphate O-acyltransferase 1

Metabolites:
CDP-DG(18:1(9Z)/18:1(11Z)); CDP-DG(18:2(9Z,12Z)/22:5(7Z,10Z,13Z,16Z,19Z)); CL(18:1(9Z)/18:1(11Z)/18:2(9Z,12Z)/22:5(7Z,10Z,13Z,16Z,19Z)); Coenzyme A; Cytidine monophosphate; Cytidine triphosphate; Dihydroxyacetone phosphate; Glycerol 3-phosphate; Hydrogen Ion; LPA(18:1(9Z)/0:0); NAD; NADH; Oleoyl-CoA; PA(18:1(9Z)/18:1(11Z)); PG(18:1(9Z)/18:1(11Z)); PGP(18:1(9Z)/18:1(11Z)); Phosphate; Pyrophosphate; Water; cis-Vaccenoyl-CoA

Reactions:
1. NADH + Dihydroxyacetone phosphate + Hydrogen Ion => NAD + Glycerol 3-phosphate; enzyme: Glycerol-3-phosphate dehydrogenase [NAD(+)], cytoplasmic (Gpd1l)
2. Oleoyl-CoA + Glycerol 3-phosphate => Coenzyme A + LPA(18:1(9Z)/0:0); enzyme: Glycerol-3-phosphate acyltransferase 2, mitochondrial (Gpat2)
3. LPA(18:1(9Z)/0:0) + cis-Vaccenoyl-CoA => Coenzyme A + PA(18:1(9Z)/18:1(11Z)); enzyme: 1-acylglycerol-3-phosphate O-acyltransferase 1
4. Transport: PA(18:1(9Z)/18:1(11Z)) [Mitochondrial Outer Membrane] => PA(18:1(9Z)/18:1(11Z)) [Mitochondrial Inner Membrane]
5. Cytidine triphosphate + PA(18:1(9Z)/18:1(11Z)) => CDP-DG(18:1(9Z)/18:1(11Z)) + Pyrophosphate; enzyme: Phosphatidate cytidylyltransferase (Cds2); EC 2.7.7.41
6. CDP-DG(18:1(9Z)/18:1(11Z)) + Glycerol 3-phosphate => Cytidine monophosphate + PGP(18:1(9Z)/18:1(11Z)); enzyme: CDP-diacylglycerol--glycerol-3-phosphate 3-phosphatidyltransferase (Pgs1); EC 2.7.8.5
7. Water + PGP(18:1(9Z)/18:1(11Z)) => PG(18:1(9Z)/18:1(11Z)) + Phosphate; enzyme: Phosphatidylglycerophosphatase and protein-tyrosine phosphatase 1 (Ptpmt1)
8. PG(18:1(9Z)/18:1(11Z)) + CDP-DG(18:2(9Z,12Z)/22:5(7Z,10Z,13Z,16Z,19Z)) => Cytidine monophosphate + CL(18:1(9Z)/18:1(11Z)/18:2(9Z,12Z)/22:5(7Z,10Z,13Z,16Z,19Z)); enzyme: Cardiolipin synthase (CMP-forming) (Crls1)

Linked pathways:
Glycolysis via Dihydroxyacetone phosphate